A KEGG organism pathway
Organism: Kwoniella dendrophila (Eukaryotes > Fungi > Basidiomycetes > Tremellomycetes)
Derived from the reference map by orthology, which does not show that the pathway is active here.

## Reaction sequence 1
1) Sulfate => Adenylyl sulfate. ATP + Sulfate <=> Diphosphate + Adenylyl sulfate (R00529, EC 2.7.7.4). Catalysed by sulfate adenylyltransferase: L201_006613 (91097282).
2) Adenylyl sulfate => 3'-Phosphoadenylyl sulfate. ATP + Adenylyl sulfate <=> ADP + 3'-Phosphoadenylyl sulfate (R00509, EC 2.7.1.25). Catalysed by adenylylsulfate kinase: L201_005637 (91096307).
3) 3'-Phosphoadenylyl sulfate => Sulfite. Thioredoxin + 3'-Phosphoadenylyl sulfate <=> Thioredoxin disulfide + Sulfite + Adenosine 3',5'-bisphosphate (R02021, EC 1.8.4.8). Catalysed by phosphoadenosine phosphosulfate reductase: L201_004904 (91095574).
4) Sulfite => Hydrogen sulfide. Hydrogen sulfide + 3 NADP+ + 3 H2O <=> Sulfite + 3 NADPH + 3 H+ (R00858, EC 1.8.1.2). Catalysed by sulfite reductase (NADPH) flavoprotein alpha-component: L201_007839 (91098507); sulfite reductase (NADPH) hemoprotein beta-component: L201_006771 (91097440).

## Further reactions
* Hydrogen sulfide => L-Cysteine. O-Acetyl-L-serine + Hydrogen sulfide <=> L-Cysteine + Acetate (R00897, EC 2.5.1.47). Catalysed by cysteine synthase: L201_002629 (91093301), L201_007627 (91098295).

This pathway is Sulfur cycle - Kwoniella dendrophila.
KEGG pathway kep01320
Class: Pathway map

## Modules complete in this genome
* Assimilatory sulfate reduction, sulfate => H2S (M00176)
